Glycerophospholipid metabolism in Actinomyces oris K20
Subsystem of AGORA 1.03 Actinomyces oris K20, a genome-scale metabolic model of Actinomyces oris K20. It holds 128 reactions and 17 genes.

reaction | equation | compartment | EC | gene rule | PMID
anteisopentadecanoyl-1-acylglycerol-3-phosphate O-acyltransferase | 1-anteisopentadecanoyl-sn-glycerol 3-phosphate (12-methyl-tetradecanoyl, anteiso-C15) + fa4coa,Anteiso-C15:0 CoA Anteisopentadecanoyl-CoA -> CoA + H+ + 1,2-dianteisopentadecanoyl-sn-glycerol 3-phosphate (12-methyl-tetradecanoyl, anteiso-C15) | cytosol | - | g.27961.CDS.231 or g.27961.CDS.1015 | -
anteisopentadecanoyl-phosphatidate cytidylyltransferase | CTP + H+ + 1,2-dianteisopentadecanoyl-sn-glycerol 3-phosphate (12-methyl-tetradecanoyl, anteiso-C15) -> CDP-1,2-dianteisopentadecanoylglycerol (12-methyl-tetradecanoyl, anteiso-C15) + Diphosphate | cytosol | - | g.27961.CDS.966 or g.27961.CDS.624 | -
anteisopentadecanoyl-CDPdiacylglycerolsn-glycerol-3-phosphate 3-phosphatidyltransferase | CDP-1,2-dianteisopentadecanoylglycerol (12-methyl-tetradecanoyl, anteiso-C15) + Glycerol 3-phosphate -> CMP + H+ + Phosphatidylglycerophosphate (12-methyl-tetradecanoyl, anteiso-C15) | cytosol | - | g.27961.CDS.1858 | -
isotetradecanoyl-1-acylglycerol-3-phosphate O-acyltransferase | 1-isotetradecanoyl-sn-glycerol 3-phosphate (12-methyl-tridecanoyl, iso-C14) + fa1coa,Iso-C14:0 CoA Isotetradecanoyl-CoA -> CoA + H+ + 1,2-diisotetradecanoyl-sn-glycerol 3-phosphate (12-methyl-tridecanoyl, iso-C14) | cytosol | - | g.27961.CDS.231 or g.27961.CDS.1015 | -
isotetradecanoyl-phosphatidate cytidylyltransferase | CTP + H+ + 1,2-diisotetradecanoyl-sn-glycerol 3-phosphate (12-methyl-tridecanoyl, iso-C14) -> CDP-1,2-diisotetradecanoylglycerol (12-methyl-tridecanoyl, iso-C14) + Diphosphate | cytosol | - | g.27961.CDS.966 or g.27961.CDS.624 | -
isotetradecanoyl-CDPdiacylglycerolsn-glycerol-3-phosphate 3-phosphatidyltransferase | CDP-1,2-diisotetradecanoylglycerol (12-methyl-tridecanoyl, iso-C14) + Glycerol 3-phosphate -> CMP + H+ + Phosphatidylglycerophosphate (12-methyltridecanoyl, iso-C14) | cytosol | - | g.27961.CDS.1858 | -
isopentadecanoyl-1-acylglycerol-3-phosphate O-acyltransferase | 1-isopentadecanoyl-sn-glycerol 3-phosphate (13-methyl-tetradecanoyl, iso-C15) + fa3coa,Iso-C15:0 CoA Isopentadecanoyl-CoA -> CoA + H+ + 1,2-diisopentadecanoyl-sn-glycerol 3-phosphate (13-methyl-tetradecanoyl, iso-C15) | cytosol | - | g.27961.CDS.231 or g.27961.CDS.1015 | -
isopentadecanoyl-phosphatidate cytidylyltransferase | CTP + H+ + 1,2-diisopentadecanoyl-sn-glycerol 3-phosphate (13-methyl-tetradecanoyl, iso-C15) -> CDP-1,2-diisopentadecanoylglycerol (13-methyl-tetradecanoyl, iso-C15) + Diphosphate | cytosol | - | g.27961.CDS.966 or g.27961.CDS.624 | -
isopentadecanoyl-CDPdiacylglycerolsn-glycerol-3-phosphate 3-phosphatidyltransferase | CDP-1,2-diisopentadecanoylglycerol (13-methyl-tetradecanoyl, iso-C15) + Glycerol 3-phosphate -> CMP + H+ + Phosphatidylglycerophosphate (13-methyltetradecanoyl, iso-C15) | cytosol | - | g.27961.CDS.1858 | -
isohexadecanoyl-1-acylglycerol-3-phosphate O-acyltransferase | 1-isohexadecanoyl-sn-glycerol 3-phosphate (14-methyl-pentadecanoyl, iso-C16) + fa6coa,Iso-C16:0 CoA Isohexadecanoyl-CoA -> CoA + H+ + 1,2-diisohexadecanoyl-sn-glycerol 3-phosphate (14-methyl-pentadecanoyl, iso-C16) | cytosol | - | g.27961.CDS.231 or g.27961.CDS.1015 | -
isohexadecanoyl-phosphatidate cytidylyltransferase | CTP + H+ + 1,2-diisohexadecanoyl-sn-glycerol 3-phosphate (14-methyl-pentadecanoyl, iso-C16) -> CDP-1,2-diisohexadecanoylglycerol (14-methyl-pentadecanoyl, iso-C16) + Diphosphate | cytosol | - | g.27961.CDS.966 or g.27961.CDS.624 | -
isohexadecanoyl-CDPdiacylglycerolsn-glycerol-3-phosphate 3-phosphatidyltransferase | CDP-1,2-diisohexadecanoylglycerol (14-methyl-pentadecanoyl, iso-C16) + Glycerol 3-phosphate -> CMP + H+ + Phosphatidylglycerophosphate (14-methylpentadecanoyl, iso-C16) | cytosol | - | g.27961.CDS.1858 | -
1-tetradecanoyl-sn-glycerol 3-phosphate O-acyltransferase (n-C12:0) | 1-acyl-sn-glycerol 3-phosphate(2-) + Dodecanoyl-ACP (n-C12:0ACP) -> acyl carrier protein + 1,2-didodecanoyl-sn-glycerol 3-phosphate | cytosol | 2.3.1.51 | g.27961.CDS.1015 or g.27961.CDS.231 | -
2-methylbutanoyl-CoA[acyl-carrier-protein] transferase | 2-methylbutanoyl-CoA(4-) + acyl carrier protein <-> 2-methylbutanoyl-ACP,2-methylbutyryl-ACP + CoA | cytosol | - | unknown gene | -
14-methyl-hexa-decanoyl-ACP[acyl-carrier-protein] transferase | 14-methyl-hexa-decanoyl-ACP + CoA <-> acyl carrier protein + fa12coa,Anteiso-C17:0 CoA Anteisoheptadecanoyl-CoA | cytosol | - | unknown gene | -
15-methyl-hexa-decanoyl-ACP[acyl-carrier-protein] transferase | 15-methyl-hexa-decanoyl-ACP + CoA <-> acyl carrier protein + fa11coa, Iso-C17:0 CoA Isoheptadecanoyl-CoA | cytosol | - | unknown gene | -
3-methylbutanoyl-CoA[acyl-carrier-protein] transferase | acyl carrier protein + Isovaleryl-CoA <-> 3-methylbutanoyl-ACP,isovaleryl-ACP + CoA | cytosol | - | unknown gene | -
hexadecanoyl-ACP[acyl-carrier-protein] transferase | CoA + Palmitoyl-ACP (n-C16:0ACP) <-> acyl carrier protein + Palmitoyl-CoA (n-C16:0CoA) | cytosol | - | - | -
stearyl-ACP[acyl-carrier-protein] transferase | CoA + Octadecanoyl-ACP (n-C18:0ACP) <-> acyl carrier protein + Stearoyl-CoA (n-C18:0CoA) | cytosol | - | - | -
tetradecanoyl-ACP[acyl-carrier-protein] transferase | CoA + Myristoyl-ACP (n-C14:0ACP) <-> acyl carrier protein + Tetradecanoyl-CoA (n-C14:0CoA) | cytosol | - | unknown gene | -
myristoyl-1-acylglycerol-3-phosphate O-acyltransferase | 1-tetradecanoyl-sn-glycerol 3-phosphate + Tetradecanoyl-CoA (n-C14:0CoA) -> CoA + 1,2-ditetradecanoyl-sn-glycerol 3-phosphate | cytosol | - | g.27961.CDS.1015 or g.27961.CDS.231 | -
CDP-diacylglycerol synthetase (n-C14:0) | CTP + H+ + 1,2-ditetradecanoyl-sn-glycerol 3-phosphate -> CDP-1,2-ditetradecanoylglycerol + Diphosphate | cytosol | 2.7.7.41 | g.27961.CDS.624 or g.27961.CDS.966 | -
Phosphatidylglycerol synthase (n-C14:0) | CDP-1,2-ditetradecanoylglycerol + Glycerol 3-phosphate -> CMP + H+ + Phosphatidylglycerophosphate (ditetradecanoyl, n-C14:0) | cytosol | - | g.27961.CDS.1858 | -
Phosphatidylserine syntase (n-C14:0) | CDP-1,2-ditetradecanoylglycerol + L-serine -> CMP + H+ + phosphatidylserine (ditetradecanoyl, n-C14:0) | cytosol | - | - | -
Phosphatidylserine decarboxylase (n-C14:0) | H+ + phosphatidylserine (ditetradecanoyl, n-C14:0) -> CO2 + phosphatidylethanolamine (ditetradecanoyl, n-C14:0) | cytosol | - | - | -
stearoyl-1-acylglycerol-3-phosphate O-acyltransferase | 1-octadecanoyl-sn-glycerol 3-phosphate + Stearoyl-CoA (n-C18:0CoA) -> CoA + 1,2-dioctadecanoyl-sn-glycerol 3-phosphate | cytosol | - | g.27961.CDS.231 or g.27961.CDS.1015 | -
CDP-diacylglycerol synthetase (n-C18:0) | CTP + H+ + 1,2-dioctadecanoyl-sn-glycerol 3-phosphate -> CDP-1,2-dioctadecanoylglycerol + Diphosphate | cytosol | 2.7.7.41 | g.27961.CDS.966 or g.27961.CDS.624 | -
Phosphatidylglycerol synthase (n-C18:0) | CDP-1,2-dioctadecanoylglycerol + Glycerol 3-phosphate -> CMP + H+ + Phosphatidylglycerophosphate (dioctadecanoyl, n-C18:0) | cytosol | 2.7.8.5 | g.27961.CDS.1858 | -
phosphatidylglycerol phosphate phosphatase (n-C18:0) | H2O + Phosphatidylglycerophosphate (dioctadecanoyl, n-C18:0) -> Phosphatidylglycerol (dioctadecanoyl, n-C18:0) + phosphate | cytosol | 3.1.3.27 | - | -
stearoyl-cardiolipin synthase | 2 Phosphatidylglycerol (dioctadecanoyl, n-C18:0) <-> cardiolipin (tetraoctadecanoyl, n-C18:0) + Glycerol | cytosol | - | g.27961.CDS.395 | -
myristoyl-cardiolipin synthase | 2 Phosphatidylglycerol (ditetradecanoyl, n-C14:0) <-> cardiolipin (tetratetradecanoyl, n-C14:0) + Glycerol | cytosol | - | g.27961.CDS.395 | -
palmitoyl-cardiolipin synthase | 2 Phosphatidylglycerol (dihexadecanoyl, n-C16:0) <-> cardiolipin (tetrahexadecanoyl, n-C16:0) + Glycerol | cytosol | - | g.27961.CDS.395 | -
anteisopentadecanoyl-cardiolipin synthase | 2 Phosphatidylglycerol (12-methyl-tetradecanoyl, anteiso-C15) <-> cardiolipin (12-methyl-tetradecanoyl, anteiso-C15) + Glycerol | cytosol | - | g.27961.CDS.395 | -
anteisoheptadecanoyl-cardiolipin synthase | 2 Phosphatidylglycerol (14-methyl-hexadecanoyl, anteiso-C17) <-> cardiolipin (14-methyl-hexadecanoyl, anteiso-C17) + Glycerol | cytosol | - | g.27961.CDS.395 | -
isotetradecanoyl-cardiolipin synthase | 2 Phosphatidylglycerol (12-methyltridecanoyl, iso-C14) <-> cardiolipin (12-methyl-tridecanoyl, iso-C14) + Glycerol | cytosol | - | g.27961.CDS.395 | -
isopentadecanoyl-cardiolipin synthase | 2 Phosphatidylglycerol (13-methyltetradecanoyl, iso-C15) <-> cardiolipin (13-methyl-tetradecanoyl, iso-C15) + Glycerol | cytosol | - | g.27961.CDS.395 | -
isohexadecanoyl-cardiolipin synthase | 2 Phosphatidylglycerol (14-methylpentadecanoyl, iso-C16) <-> cardiolipin (14-methyl-pentadecanoyl, iso-C16) + Glycerol | cytosol | - | g.27961.CDS.395 | -
isoheptadecanoyl-cardiolipin synthase | 2 Phosphatidylglycerol (15-methyl-hexadecanoyl, iso-C17) <-> cardiolipin (15-methyl-hexadecanoyl, iso-C17) + Glycerol | cytosol | - | g.27961.CDS.395 | -
Glycerol Kinase | ATP + Glycerol -> ADP + Glycerol 3-phosphate + H+ | cytosol | 2.7.1.30 | g.27961.CDS.1080 | -
glycerol-3-phosphate acyltransferase (C14:0) | Glycerol 3-phosphate + Myristoyl-ACP (n-C14:0ACP) -> 1-tetradecanoyl-sn-glycerol 3-phosphate + acyl carrier protein | cytosol | 2.3.1.15 | - | -
1-tetradecanoyl-sn-glycerol 3-phosphate O-acyltransferase (n-C14:0) | 1-tetradecanoyl-sn-glycerol 3-phosphate + Myristoyl-ACP (n-C14:0ACP) -> acyl carrier protein + 1,2-ditetradecanoyl-sn-glycerol 3-phosphate | cytosol | 2.3.1.51 | g.27961.CDS.1015 or g.27961.CDS.231 | -
Lysophospholipase L1 (2-acylglycerophosphotidate, n-C14:0) | 1-tetradecanoyl-sn-glycerol 3-phosphate + H2O -> Glycerol 3-phosphate + H+ + tetradecanoate (n-C14:0) | cytosol | - | g.27961.CDS.114 or g.27961.CDS.998 or g.27961.CDS.194 | -
glycerol-3-phosphate acyltransferase (C18:0) | Glycerol 3-phosphate + Octadecanoyl-ACP (n-C18:0ACP) -> 1-octadecanoyl-sn-glycerol 3-phosphate + acyl carrier protein | cytosol | 2.3.1.15 | - | -
1-octadecanoyl-sn-glycerol 3-phosphate O-acyltransferase (n-C18:0) | 1-octadecanoyl-sn-glycerol 3-phosphate + Octadecanoyl-ACP (n-C18:0ACP) -> acyl carrier protein + 1,2-dioctadecanoyl-sn-glycerol 3-phosphate | cytosol | 2.3.1.51 | g.27961.CDS.1015 or g.27961.CDS.231 | -
Lysophospholipase L1 (2-acylglycerophosphotidate, n-C18:0) | 1-octadecanoyl-sn-glycerol 3-phosphate + H2O -> Glycerol 3-phosphate + H+ + octadecanoate (n-C18:0) | cytosol | - | g.27961.CDS.194 or g.27961.CDS.998 or g.27961.CDS.114 | -
anteisoheptadecanoyl-glycerol-3-phosphate O-acyltransferase | fa12coa,Anteiso-C17:0 CoA Anteisoheptadecanoyl-CoA + Glycerol 3-phosphate -> 1-anteisoheptadecanoyl-sn-glycerol 3-phosphate (14-methyl-hexadecanoyl, anteiso-C17) + CoA | cytosol | - | unknown gene | -
anteisoheptadecanoyl-1-acylglycerol-3-phosphate O-acyltransferase | 1-anteisoheptadecanoyl-sn-glycerol 3-phosphate (14-methyl-hexadecanoyl, anteiso-C17) + fa12coa,Anteiso-C17:0 CoA Anteisoheptadecanoyl-CoA -> CoA + 1,2-dianteisoheptadecanoyl-sn-glycerol 3-phosphate (14-methyl-hexadecanoyl, anteiso-C17) | cytosol | - | g.27961.CDS.231 or g.27961.CDS.1015 | -
anteisoheptadecanoyl-phosphatidate cytidylyltransferase | CTP + H+ + 1,2-dianteisoheptadecanoyl-sn-glycerol 3-phosphate (14-methyl-hexadecanoyl, anteiso-C17) -> CDP-1,2-dianteisoheptadecanoylglycerol (14-methyl-hexadecanoyl, anteiso-C17) + Diphosphate | cytosol | - | g.27961.CDS.624 or g.27961.CDS.966 | -
anteisoheptadecanoyl-CDPdiacylglycerolsn-glycerol-3-phosphate 3-phosphatidyltransferase | CDP-1,2-dianteisoheptadecanoylglycerol (14-methyl-hexadecanoyl, anteiso-C17) + Glycerol 3-phosphate -> CMP + H+ + Phosphatidylglycerophosphate (14-methyl-hexadecanoyl, anteiso-C17) | cytosol | - | g.27961.CDS.1858 | -
anteisoheptadecanoyl-Phosphatidylglycerophosphate phosphohydrolase | H2O + Phosphatidylglycerophosphate (14-methyl-hexadecanoyl, anteiso-C17) -> Phosphatidylglycerol (14-methyl-hexadecanoyl, anteiso-C17) + phosphate | cytosol | - | unknown gene | -
anteisoheptadecanoyl-CDPdiacylglycerol-serine O-phosphatidyltransferase | CDP-1,2-dianteisoheptadecanoylglycerol (14-methyl-hexadecanoyl, anteiso-C17) + L-serine -> CMP + H+ + Phosphatidylserine (14-methyl-hexadecanoyl, anteiso-C17) | cytosol | - | unknown gene | -
anteisoheptadecanoyl-phosphatidylserine decarboxylase | H+ + Phosphatidylserine (14-methyl-hexadecanoyl, anteiso-C17) -> CO2 + Phosphatidylethanolamine (14-methyl-hexadecanoyl, anteiso-C17) | cytosol | - | unknown gene | -
isoheptadecanoyl-glycerol-3-phosphate O-acyltransferase | Glycerol 3-phosphate + fa11coa, Iso-C17:0 CoA Isoheptadecanoyl-CoA -> 1-isoheptadecanoyl-sn-glycerol 3-phosphate (15-methyl-hexadecanoyl, iso-C17) + CoA | cytosol | - | unknown gene | -
isoheptadecanoyl-1-acylglycerol-3-phosphate O-acyltransferase | 1-isoheptadecanoyl-sn-glycerol 3-phosphate (15-methyl-hexadecanoyl, iso-C17) + fa11coa, Iso-C17:0 CoA Isoheptadecanoyl-CoA -> CoA + 1,2-diisoheptadecanoyl-sn-glycerol 3-phosphate (15-methyl-hexadecanoyl, iso-C17) | cytosol | - | g.27961.CDS.231 or g.27961.CDS.1015 | -
isoheptadecanoyl-phosphatidate cytidylyltransferase | CTP + H+ + 1,2-diisoheptadecanoyl-sn-glycerol 3-phosphate (15-methyl-hexadecanoyl, iso-C17) -> CDP-1,2-diisoheptadecanoylglycerol (15-methyl-hexadecanoyl, iso-C17) + Diphosphate | cytosol | - | g.27961.CDS.624 or g.27961.CDS.966 | -
isoheptadecanoyl-CDPdiacylglycerolsn-glycerol-3-phosphate 3-phosphatidyltransferase | CDP-1,2-diisoheptadecanoylglycerol (15-methyl-hexadecanoyl, iso-C17) + Glycerol 3-phosphate -> CMP + H+ + Phosphatidylglycerophosphate (15-methyl-hexadecanoyl, iso-C17) | cytosol | - | g.27961.CDS.1858 | -
isoheptadecanoyl-Phosphatidylglycerophosphate phosphohydrolase | H2O + Phosphatidylglycerophosphate (15-methyl-hexadecanoyl, iso-C17) -> Phosphatidylglycerol (15-methyl-hexadecanoyl, iso-C17) + phosphate | cytosol | - | unknown gene | -
isoheptadecanoyl-CDPdiacylglycerol-serine O-phosphatidyltransferase | CDP-1,2-diisoheptadecanoylglycerol (15-methyl-hexadecanoyl, iso-C17) + L-serine -> CMP + H+ + Phosphatidylserine (15-methyl-hexadecanoyl, iso-C17) | cytosol | - | unknown gene | -
isoheptadecanoyl-phosphatidylserine decarboxylase | H+ + Phosphatidylserine (15-methyl-hexadecanoyl, iso-C17) -> CO2 + Phosphatidylethanolamine (15-methyl-hexadecanoyl, iso-C17) | cytosol | - | unknown gene | -
glycerol-3-phosphate cytidylyltransferase | CTP + Glycerol 3-phosphate + H+ -> CDPglycerol + Diphosphate | cytosol | 2.7.7.39 | g.27961.CDS.1683 or g.27961.CDS.1695 or g.27961.CDS.102 | -
Phosphatidylglycerol synthase (n-C12:0) | CDP-1,2-didodecanoylglycerol + Glycerol 3-phosphate -> CMP + H+ + Phosphatidylglycerophosphate (didodecanoyl, n-C12:0) | cytosol | 2.7.8.5 | g.27961.CDS.1858 | -
Phosphatidylglycerol synthase (n-C14:1) | CDP-1,2-ditetradec-7-enoylglycerol + Glycerol 3-phosphate -> CMP + H+ + Phosphatidylglycerophosphate (ditetradec-7-enoyl, n-C14:1) | cytosol | - | g.27961.CDS.1858 | -
Phosphatidylglycerol synthase (n-C16:0) | CDP-1,2-dihexadecanoylglycerol + Glycerol 3-phosphate -> CMP + H+ + Phosphatidylglycerophosphate (dihexadecanoyl, n-C16:0) | cytosol | 2.7.8.5 | g.27961.CDS.1858 | -
Phosphatidylglycerol synthase (n-C16:1) | CDP-1,2-dihexadec-9-enoylglycerol + Glycerol 3-phosphate -> CMP + H+ + Phosphatidylglycerophosphate (dihexadec-9-enoyl, n-C16:1) | cytosol | 2.7.8.5 | g.27961.CDS.1858 | -
Phosphatidylglycerol synthase (n-C18:1) | CDP-1,2-dioctadec-11-enoylglycerol + Glycerol 3-phosphate -> CMP + H+ + Phosphatidylglycerophosphate (dioctadec-11-enoyl, n-C18:1) | cytosol | 2.7.8.5 | g.27961.CDS.1858 | -
Phosphatidylserine syntase (n-C18:0) | CDP-1,2-dioctadecanoylglycerol + L-serine -> CMP + H+ + phosphatidylserine (dioctadecanoyl, n-C18:0) | cytosol | 2.7.8.8 | unknown gene | -
Phosphatidylserine decarboxylase (n-C18:0) | H+ + phosphatidylserine (dioctadecanoyl, n-C18:0) -> CO2 + phosphatidylethanolamine (dioctadecanoyl, n-C18:0) | cytosol | 4.1.1.65 | unknown gene | -
palmitoyl-1-acylglycerol-3-phosphate O-acyltransferase | 1-hexadecanoyl-sn-glycerol 3-phosphate + Palmitoyl-CoA (n-C16:0CoA) -> CoA + 1,2-dihexadecanoyl-sn-glycerol 3-phosphate | cytosol | - | g.27961.CDS.231 or g.27961.CDS.1015 | -
CDP-diacylglycerol synthetase (n-C16:0) | CTP + H+ + 1,2-dihexadecanoyl-sn-glycerol 3-phosphate -> CDP-1,2-dihexadecanoylglycerol + Diphosphate | cytosol | 2.7.7.41 | g.27961.CDS.624 or g.27961.CDS.966 | -
Phosphatidylserine syntase (n-C16:0) | CDP-1,2-dihexadecanoylglycerol + L-serine -> CMP + H+ + phosphatidylserine (dihexadecanoyl, n-C16:0) | cytosol | 2.7.8.8 | - | -
Phosphatidylserine decarboxylase (n-C16:0) | H+ + phosphatidylserine (dihexadecanoyl, n-C16:0) -> CO2 + phosphatidylethanolamine (dihexadecanoyl, n-C16:0) | cytosol | 4.1.1.65 | - | -
CDP-diacylglycerol synthetase (n-C12:0) | CTP + H+ + 1,2-didodecanoyl-sn-glycerol 3-phosphate -> CDP-1,2-didodecanoylglycerol + Diphosphate | cytosol | 2.7.7.41 | g.27961.CDS.966 or g.27961.CDS.624 | -
Phosphatidylserine syntase (n-C12:0) | CDP-1,2-didodecanoylglycerol + L-serine -> CMP + H+ + phosphatidylserine (didodecanoyl, n-C12:0) | cytosol | 2.7.8.8 | - | -
Phosphatidylserine decarboxylase (n-C12:0) | H+ + phosphatidylserine (didodecanoyl, n-C12:0) -> CO2 + phosphatidylethanolamine (didodecanoyl, n-C12:0) | cytosol | 4.1.1.65 | - | -
1-tetradec-7-enoyl-sn-glycerol 3-phosphate O-acyltransferase (n-C14:1) | 1-tetradec-7-enoyl-sn-glycerol 3-phosphate + cis-tetradec-7-enoyl-[acyl-carrier protein] (n-C14:1) -> acyl carrier protein + 1,2-ditetradec-7-enoyl-sn-glycerol 3-phosphate | cytosol | 2.3.1.51 | g.27961.CDS.1015 or g.27961.CDS.231 | -
CDP-diacylglycerol synthetase (n-C14:1) | CTP + H+ + 1,2-ditetradec-7-enoyl-sn-glycerol 3-phosphate -> CDP-1,2-ditetradec-7-enoylglycerol + Diphosphate | cytosol | 2.7.7.41 | g.27961.CDS.624 or g.27961.CDS.966 | -
1-hexadecanoyl-sn-glycerol 3-phosphate O-acyltransferase (n-C16:0) | 1-hexadecanoyl-sn-glycerol 3-phosphate + Palmitoyl-ACP (n-C16:0ACP) -> acyl carrier protein + 1,2-dihexadecanoyl-sn-glycerol 3-phosphate | cytosol | 2.3.1.51 | g.27961.CDS.231 or g.27961.CDS.1015 | -
1-hexadec-7-enoyl-sn-glycerol 3-phosphate O-acyltransferase (n-C16:1) | 1-hexadec-9-enoyl-sn-glycerol 3-phosphate + cis-hexadec-9-enoyl-[acyl-carrier protein] (n-C16:1) -> acyl carrier protein + 1,2-dihexadec-9-enoyl-sn-glycerol 3-phosphate | cytosol | 2.3.1.51 | g.27961.CDS.231 or g.27961.CDS.1015 | -
CDP-diacylglycerol synthetase (n-C16:1) | CTP + H+ + 1,2-dihexadec-9-enoyl-sn-glycerol 3-phosphate -> CDP-1,2-dihexadec-9-enoylglycerol + Diphosphate | cytosol | 2.7.7.41 | g.27961.CDS.966 or g.27961.CDS.624 | -
1-octadec-7-enoyl-sn-glycerol 3-phosphate O-acyltransferase (n-C18:1) | 1-octadec-11-enoyl-sn-glycerol 3-phosphate + cis-octadec-11-enoyl-[acyl-carrier protein] (n-C18:1) -> acyl carrier protein + 1,2-dioctadec-11-enoyl-sn-glycerol 3-phosphate | cytosol | 2.3.1.51 | g.27961.CDS.1015 or g.27961.CDS.231 | -
CDP-diacylglycerol synthetase (n-C18:1) | CTP + H+ + 1,2-dioctadec-11-enoyl-sn-glycerol 3-phosphate -> CDP-1,2-dioctadec-11-enoylglycerol + Diphosphate | cytosol | 2.7.7.41 | g.27961.CDS.624 or g.27961.CDS.966 | -
Phosphatidylserine syntase (n-C18:1) | CDP-1,2-dioctadec-11-enoylglycerol + L-serine -> CMP + H+ + phosphatidylserine (dioctadec-11-enoyl, n-C18:1) | cytosol | 2.7.8.8 | - | -
Phosphatidylserine decarboxylase (n-C18:1) | H+ + phosphatidylserine (dioctadec-11-enoyl, n-C18:1) -> CO2 + phosphatidylethanolamine (dioctadec-11-enoyl, n-C18:1) | cytosol | 4.1.1.65 | - | -
Glycerophosphodiester Phosphodiesterase (Glycerophosphocholine) | sn-Glycero-3-phosphocholine + H2O -> Choline + Glycerol 3-phosphate + H+ | cytosol | 3.1.4.2, 3.1.4.46 | g.27961.CDS.603 or g.27961.CDS.2011 | -
Choline Kinase | ATP + Choline -> ADP + choline phosphate(1-) + H+ | cytosol | 2.7.1.32 | g.27961.CDS.593 | -
Lysophospholipase L1 (2-acylglycerophosphotidate, n-C12:0) | 1-acyl-sn-glycerol 3-phosphate(2-) + H2O -> laurate + Glycerol 3-phosphate + H+ | cytosol | - | g.27961.CDS.998 or g.27961.CDS.194 or g.27961.CDS.114 | -
Lysophospholipase L1 (2-acylglycerophosphotidate, n-C14:1) | 1-tetradec-7-enoyl-sn-glycerol 3-phosphate + H2O -> Glycerol 3-phosphate + H+ + tetradecenoate (n-C14:1) | cytosol | - | g.27961.CDS.114 or g.27961.CDS.998 or g.27961.CDS.194 | -
Lysophospholipase L1 (2-acylglycerophosphotidate, n-C16:0) | 1-hexadecanoyl-sn-glycerol 3-phosphate + H2O -> Glycerol 3-phosphate + H+ + Hexadecanoate (n-C16:0) | cytosol | - | g.27961.CDS.998 or g.27961.CDS.194 or g.27961.CDS.114 | -
Lysophospholipase L1 (2-acylglycerophosphotidate, n-C16:1) | 1-hexadec-9-enoyl-sn-glycerol 3-phosphate + H2O -> Glycerol 3-phosphate + H+ + Hexadecenoate (n-C16:1) | cytosol | - | g.27961.CDS.194 or g.27961.CDS.998 or g.27961.CDS.114 | -
Lysophospholipase L1 (2-acylglycerophosphotidate, n-C18:1) | 1-octadec-11-enoyl-sn-glycerol 3-phosphate + H2O -> Glycerol 3-phosphate + H+ + octadecenoate (n-C18:1) | cytosol | - | g.27961.CDS.114 or g.27961.CDS.194 or g.27961.CDS.998 | -
Lysophospholipase L1 (2-acylglycerophosphoethanolamine, n-C12:0) | 1-Acyl-sn-glycero-3-phosphoethanolamine (n-C12:0) + H2O -> laurate + sn-Glycero-3-phosphoethanolamine + H+ | cytosol | - | g.27961.CDS.194 or g.27961.CDS.998 or g.27961.CDS.114 | -
Glycerophosphodiester phosphodiesterase (Glycerophosphoethanolamine) | sn-Glycero-3-phosphoethanolamine + H2O -> Ethanolamine + Glycerol 3-phosphate + H+ | cytosol | 3.1.4.2, 3.1.4.46 | g.27961.CDS.603 or g.27961.CDS.2011 | -
Lysophospholipase L1 (2-acylglycerophosphoethanolamine, n-C14:0) | 1-Acyl-sn-glycero-3-phosphoethanolamine (n-C14:0) + H2O -> sn-Glycero-3-phosphoethanolamine + H+ + tetradecanoate (n-C14:0) | cytosol | - | g.27961.CDS.194 or g.27961.CDS.998 or g.27961.CDS.114 | -
Lysophospholipase L1 (2-acylglycerophosphoethanolamine, n-C14:1) | 1-Acyl-sn-glycero-3-phosphoethanolamine (n-C14:1) + H2O -> sn-Glycero-3-phosphoethanolamine + H+ + tetradecenoate (n-C14:1) | cytosol | - | g.27961.CDS.114 or g.27961.CDS.998 or g.27961.CDS.194 | -
Lysophospholipase L1 (2-acylglycerophosphoethanolamine, n-C16:0) | 1-Acyl-sn-glycero-3-phosphoethanolamine (n-C16:0) + H2O -> sn-Glycero-3-phosphoethanolamine + H+ + Hexadecanoate (n-C16:0) | cytosol | - | g.27961.CDS.114 or g.27961.CDS.998 or g.27961.CDS.194 | -
Lysophospholipase L1 (2-acylglycerophosphoethanolamine, n-C16:1) | 1-Acyl-sn-glycero-3-phosphoethanolamine (n-C16:1) + H2O -> sn-Glycero-3-phosphoethanolamine + H+ + Hexadecenoate (n-C16:1) | cytosol | - | g.27961.CDS.194 or g.27961.CDS.998 or g.27961.CDS.114 | -
Lysophospholipase L1 (2-acylglycerophosphoethanolamine, n-C18:0) | 1-Acyl-sn-glycero-3-phosphoethanolamine (n-C18:0) + H2O -> sn-Glycero-3-phosphoethanolamine + H+ + octadecanoate (n-C18:0) | cytosol | - | g.27961.CDS.114 or g.27961.CDS.998 or g.27961.CDS.194 | -
Lysophospholipase L1 (2-acylglycerophosphoethanolamine, n-C18:1) | 1-Acyl-sn-glycero-3-phosphoethanolamine (n-C18:1) + H2O -> sn-Glycero-3-phosphoethanolamine + H+ + octadecenoate (n-C18:1) | cytosol | - | g.27961.CDS.114 or g.27961.CDS.998 or g.27961.CDS.194 | -
Lysophospholipase L1 (2-acylglycerophosphoglycerol, n-C12:0) | 1-Acyl-sn-glycero-3-phosphoglycerol (n-C12:0) + H2O -> laurate + Glycerophosphoglycerol + H+ | cytosol | - | g.27961.CDS.114 or g.27961.CDS.194 or g.27961.CDS.998 | -
Glycerophosphodiester phosphodiesterase (Glycerophosphoglycerol) | Glycerophosphoglycerol + H2O -> Glycerol 3-phosphate + Glycerol + H+ | cytosol | 3.1.4.46 | g.27961.CDS.2011 or g.27961.CDS.603 | -
Lysophospholipase L1 (2-acylglycerophosphoglycerol, n-C14:0) | 1-Acyl-sn-glycero-3-phosphoglycerol (n-C14:0) + H2O -> Glycerophosphoglycerol + H+ + tetradecanoate (n-C14:0) | cytosol | - | g.27961.CDS.114 or g.27961.CDS.998 or g.27961.CDS.194 | -
Lysophospholipase L1 (2-acylglycerophosphoglycerol, n-C14:1) | 1-Acyl-sn-glycero-3-phosphoglycerol (n-C14:1) + H2O -> Glycerophosphoglycerol + H+ + tetradecenoate (n-C14:1) | cytosol | - | g.27961.CDS.998 or g.27961.CDS.194 or g.27961.CDS.114 | -
Lysophospholipase L1 (2-acylglycerophosphoglycerol, n-C16:0) | 1-Acyl-sn-glycero-3-phosphoglycerol (n-C16:0) + H2O -> Glycerophosphoglycerol + H+ + Hexadecanoate (n-C16:0) | cytosol | - | g.27961.CDS.114 or g.27961.CDS.998 or g.27961.CDS.194 | -
Lysophospholipase L1 (2-acylglycerophosphoglycerol, n-C16:1) | 1-Acyl-sn-glycero-3-phosphoglycerol (n-C16:1) + H2O -> Glycerophosphoglycerol + H+ + Hexadecenoate (n-C16:1) | cytosol | - | g.27961.CDS.114 or g.27961.CDS.194 or g.27961.CDS.998 | -
Lysophospholipase L1 (2-acylglycerophosphoglycerol, n-C18:0) | 1-Acyl-sn-glycero-3-phosphoglycerol (n-C18:0) + H2O -> Glycerophosphoglycerol + H+ + octadecanoate (n-C18:0) | cytosol | - | g.27961.CDS.114 or g.27961.CDS.194 or g.27961.CDS.998 | -
Lysophospholipase L1 (2-acylglycerophosphoglycerol, n-C18:1) | 1-Acyl-sn-glycero-3-phosphoglycerol (n-C18:1) + H2O -> Glycerophosphoglycerol + H+ + octadecenoate (n-C18:1) | cytosol | - | g.27961.CDS.114 or g.27961.CDS.998 or g.27961.CDS.194 | -
Lysophospholipase L2 (2-acylglycerophosphotidate, n-C12:0) | 2-dodecanoyl-sn-glycerol 3-phosphate + H2O -> laurate + Glycerol 3-phosphate + 2 H+ | cytosol | 3.1.1.5 | g.27961.CDS.998 or g.27961.CDS.194 or g.27961.CDS.114 | -
Lysophospholipase L2 (2-acylglycerophosphotidate, n-C14:0) | 2-tetradecanoyl-sn-glycerol 3-phosphate + H2O -> Glycerol 3-phosphate + 2 H+ + tetradecanoate (n-C14:0) | cytosol | 3.1.1.5 | g.27961.CDS.194 or g.27961.CDS.998 or g.27961.CDS.114 | -
Lysophospholipase L2 (2-acylglycerophosphotidate, n-C14:1) | 2-tetradec-7-enoyl-sn-glycerol 3-phosphate + H2O -> Glycerol 3-phosphate + 2 H+ + tetradecenoate (n-C14:1) | cytosol | 3.1.1.5 | g.27961.CDS.114 or g.27961.CDS.998 or g.27961.CDS.194 | -
Lysophospholipase L2 (2-acylglycerophosphotidate, n-C16:0) | 2-hexadecanoyl-sn-glycerol 3-phosphate + H2O -> Glycerol 3-phosphate + 2 H+ + Hexadecanoate (n-C16:0) | cytosol | 3.1.1.5 | g.27961.CDS.998 or g.27961.CDS.194 or g.27961.CDS.114 | -
Lysophospholipase L2 (2-acylglycerophosphotidate, n-C16:1) | 2-hexadec-9-enoyl-sn-glycerol 3-phosphate + H2O -> Glycerol 3-phosphate + 2 H+ + Hexadecenoate (n-C16:1) | cytosol | - | g.27961.CDS.998 or g.27961.CDS.194 or g.27961.CDS.114 | -
Lysophospholipase L2 (2-acylglycerophosphotidate, n-C18:0) | 2-octadecanoyl-sn-glycerol 3-phosphate + H2O -> Glycerol 3-phosphate + 2 H+ + octadecanoate (n-C18:0) | cytosol | 3.1.1.5 | g.27961.CDS.114 or g.27961.CDS.998 or g.27961.CDS.194 | -
Lysophospholipase L2 (2-acylglycerophosphotidate, n-C18:1) | 2-octadec-11-enoyl-sn-glycerol 3-phosphate + H2O -> Glycerol 3-phosphate + 2 H+ + octadecenoate (n-C18:1) | cytosol | - | g.27961.CDS.194 or g.27961.CDS.998 or g.27961.CDS.114 | -
Lysophospholipase L2 (2-acylglycerophosphoethanolamine, n-C12:0) | 2-Acyl-sn-glycero-3-phosphoethanolamine (n-C12:0) + H2O -> laurate + sn-Glycero-3-phosphoethanolamine + H+ | cytosol | - | g.27961.CDS.114 or g.27961.CDS.998 or g.27961.CDS.194 | -
Lysophospholipase L2 (2-acylglycerophosphoethanolamine, n-C14:0) | 2-Acyl-sn-glycero-3-phosphoethanolamine (n-C14:0) + H2O -> sn-Glycero-3-phosphoethanolamine + H+ + tetradecanoate (n-C14:0) | cytosol | - | g.27961.CDS.998 or g.27961.CDS.194 or g.27961.CDS.114 | -
Lysophospholipase L2 (2-acylglycerophosphoethanolamine, n-C14:1) | 2-Acyl-sn-glycero-3-phosphoethanolamine (n-C14:1) + H2O -> sn-Glycero-3-phosphoethanolamine + H+ + tetradecenoate (n-C14:1) | cytosol | - | g.27961.CDS.114 or g.27961.CDS.194 or g.27961.CDS.998 | -
Lysophospholipase L2 (2-acylglycerophosphoethanolamine, n-C16:0) | 2-Acyl-sn-glycero-3-phosphoethanolamine (n-C16:0) + H2O -> sn-Glycero-3-phosphoethanolamine + H+ + Hexadecanoate (n-C16:0) | cytosol | 3.1.1.5 | g.27961.CDS.998 or g.27961.CDS.194 or g.27961.CDS.114 | -
Lysophospholipase L2 (2-acylglycerophosphoethanolamine, n-C16:1) | 2-Acyl-sn-glycero-3-phosphoethanolamine (n-C16:1) + H2O -> sn-Glycero-3-phosphoethanolamine + H+ + Hexadecenoate (n-C16:1) | cytosol | - | g.27961.CDS.194 or g.27961.CDS.998 or g.27961.CDS.114 | -
Lysophospholipase L2 (2-acylglycerophosphoethanolamine, n-C18:0) | 2-Acyl-sn-glycero-3-phosphoethanolamine (n-C18:0) + H2O -> sn-Glycero-3-phosphoethanolamine + H+ + octadecanoate (n-C18:0) | cytosol | 3.1.1.5 | g.27961.CDS.114 or g.27961.CDS.194 or g.27961.CDS.998 | -
Lysophospholipase L2 (2-acylglycerophosphoethanolamine, n-C18:1) | 2-Acyl-sn-glycero-3-phosphoethanolamine (n-C18:1) + H2O -> sn-Glycero-3-phosphoethanolamine + H+ + octadecenoate (n-C18:1) | cytosol | - | g.27961.CDS.114 or g.27961.CDS.998 or g.27961.CDS.194 | -
Lysophospholipase L2 (2-acylglycerophosphoglycerol, n-C12:0) | 2-Acyl-sn-glycero-3-phosphoglycerol (n-C12:0) + H2O -> laurate + Glycerophosphoglycerol + H+ | cytosol | - | g.27961.CDS.114 or g.27961.CDS.998 or g.27961.CDS.194 | -
Lysophospholipase L2 (2-acylglycerophosphoglycerol, n-C14:0) | 2-Acyl-sn-glycero-3-phosphoglycerol (n-C14:0) + H2O -> Glycerophosphoglycerol + H+ + tetradecanoate (n-C14:0) | cytosol | - | g.27961.CDS.194 or g.27961.CDS.998 or g.27961.CDS.114 | -
Lysophospholipase L2 (2-acylglycerophosphoglycerol, n-C14:1) | 2-Acyl-sn-glycero-3-phosphoglycerol (n-C14:1) + H2O -> Glycerophosphoglycerol + H+ + tetradecenoate (n-C14:1) | cytosol | - | g.27961.CDS.998 or g.27961.CDS.194 or g.27961.CDS.114 | -
Lysophospholipase L2 (2-acylglycerophosphoglycerol, n-C16:0) | 2-Acyl-sn-glycero-3-phosphoglycerol (n-C16:0) + H2O -> Glycerophosphoglycerol + H+ + Hexadecanoate (n-C16:0) | cytosol | - | g.27961.CDS.998 or g.27961.CDS.194 or g.27961.CDS.114 | -
Lysophospholipase L2 (2-acylglycerophosphoglycerol, n-C16:1) | 2-Acyl-sn-glycero-3-phosphoglycerol (n-C16:1) + H2O -> Glycerophosphoglycerol + H+ + Hexadecenoate (n-C16:1) | cytosol | - | g.27961.CDS.194 or g.27961.CDS.998 or g.27961.CDS.114 | -
Lysophospholipase L2 (2-acylglycerophosphoglycerol, n-C18:0) | 2-Acyl-sn-glycero-3-phosphoglycerol (n-C18:0) + H2O -> Glycerophosphoglycerol + H+ + octadecanoate (n-C18:0) | cytosol | - | g.27961.CDS.114 or g.27961.CDS.194 or g.27961.CDS.998 | -
Lysophospholipase L2 (2-acylglycerophosphoglycerol, n-C18:1) | 2-Acyl-sn-glycero-3-phosphoglycerol (n-C18:1) + H2O -> Glycerophosphoglycerol + H+ + octadecenoate (n-C18:1) | cytosol | - | g.27961.CDS.194 or g.27961.CDS.998 or g.27961.CDS.114 | -
Phosphoethanolamine Cytidyltransferase | CTP + O-phosphonatoethanaminium(1-) + H+ -> CDP-ethanolamine(1-) + Diphosphate | cytosol | 2.7.7.14 | g.27961.CDS.1641 | -